Cornified envelope formation - Mesorhizobium sp. 8
KEGG pathway mesr04382
Organism: Mesorhizobium sp. 8 (Prokaryotes > Bacteria > Alphaproteobacteria > Mesorhizobium)
Projected from a reference pathway through KEGG orthologs, so not all of it need apply to this organism.
Only part of this genome's gene assignments is listed here.
Class: Organismal Systems > Development and regeneration

## Genes
hutH (FGU64_17925): histidine ammonia-lyase [K01745; EC 4.3.1.3]
